One subsystem of . (ModelSEED/MicrobiomeNotebooks), a genome-scale metabolic model of Eubacterium ventriosum ATCC 27560: 8 reactions and 6 genes.
The model file names no subsystems; reactions are grouped by the subsystem or pathway that their identifiers have in BiGG, VMH, KEGG or MetaCyc, so a group may be only a fragment of its pathway.

- ATP + D-fructose-1-phosphate → ADP + H+ + D-fructose-1,6-bisphosphate in the cytosol. ATP:D-fructose-1-phosphate 6-phosphotransferase (EC 2.7.1.56), encoded by KGLJGB_06070.
- L-Fuculose1-phosphate ⇌ Glycerone-phosphate + L-Lactaldehyde in the cytosol. L-Fuculose-1-phosphate lactaldehyde-lyase (EC 4.1.2.17), encoded by KGLJGB_10940.
- D-fructose-1-phosphate ⇌ Glycerone-phosphate + D-Glyceraldehyde in the cytosol. D-Fructose 1-phosphate D-glyceraldehyde-3-phosphate-lyase (EC 4.1.2.13), encoded by KGLJGB_04330.
- L-Rhamnulose 1-phosphate ⇌ Glycerone-phosphate + L-Lactaldehyde in the cytosol. L-Rhamnulose-1-phosphate lactaldehyde-lyase (EC 4.1.2.19), encoded by KGLJGB_03710.
- L-Rhamnose ⇌ L-Rhamnulose in the cytosol. L-Rhamnose ketol-isomerase (EC 5.3.1.14), encoded by KGLJGB_03705.
- ATP + L-Rhamnulose → ADP + H+ + L-Rhamnulose 1-phosphate in the cytosol. ATP:L-rhamnulose 1-phosphotransferase (EC 2.7.1.5), encoded by KGLJGB_03700.
- beta-L-Rhamnose ⇌ L-Rhamnulose in the cytosol. L-Rhamnose ketol-isomerase (EC 5.3.1.14), encoded by KGLJGB_03705.
- alpha-L-Rhamnose ⇌ L-Rhamnulose in the cytosol. L-Rhamnose ketol-isomerase (EC 5.3.1.14), encoded by KGLJGB_03705.

Subsystem: Fructose and mannose metabolism